Nucleotide Salvage Pathway in Escherichia coli 042
Subsystem of Escherichia coli 042 (maitevs/proyecto_redes), a genome-scale metabolic model of Escherichia coli 042. It holds 79 reactions and 80 genes.
The model file names no subsystems; reactions are grouped by the subsystem or pathway that their identifiers have in BiGG, VMH, KEGG or MetaCyc, so a group may be only a fragment of its pathway.

1. Adentylate Kinase (GTP), EC 2.7.4.10, 2.7.4.4
   AMP + GTP <=> ADP + GDP  (cytosol)
   Genes: 216592_3_537_17_peg

2. Adenylate Cyclase, EC 4.6.1.1
   ATP-energy => 3,5-cyclic AMP(1-) + Diphosphate  (cytosol)
   Genes: EC042_RS17845 or EC042_RS22270 or WP_000281696.1 or WP_000281696.1 or EC042_RS22270 or EC042_RS17845

3. 3', 5'-Cyclic-Nucleotide Phosphodiesterase, EC 3.1.4.17, 3.1.4.53
   3,5-cyclic AMP(1-) + Water => AMP + Proton  (cytosol)
   Genes: EC042_RS17720

4. 3', 5'-Cyclic-Nucleotide Phosphodiesterase, EC 3.1.4.17, 3.1.4.35
   3,5-cyclic GMP(1-) + Water => GMP + Proton  (cytosol)
   Genes: EC042_RS17720

5. Guanylate Kinase (GMP:ATP), EC 2.7.4.8
   ATP-energy + GMP <=> ADP + GDP  (cytosol)
   Genes: EC042_RS23825 or WP_001295237.1 or EC042_RS21150 or WP_001295237.1 or EC042_RS23825 or EC042_RS21150

6. 5'-Nucleotidase (GMP), EC 3.1.3.5
   GMP + Water => Guanosine + Hydrogenphosphate  (cytosol)
   Genes: EC042_RS02715 or EC042_RS23025

7. Purine-Nucleoside Phosphorylase (Guanosine), EC 2.4.2.1, 2.4.2.15
   Guanosine + Hydrogenphosphate <=> Guanine + Alpha-D-ribose 1-phosphate  (cytosol)
   Genes: EC042_RS26070 or WP_000224879.1

8. Guanine Deaminase, EC 3.5.4.3
   Water + Guanine => Ammonium + Xanthine  (cytosol)
   Genes: WP_014639288.1 or EC042_RS16535 or EC042_RS09505 or WP_000567521.1

9. Purine-Nucleoside Phosphorylase (Xanthosine), EC 2.4.2.-, 2.4.2.1
   Hydrogenphosphate + Xanthosine <=> Alpha-D-ribose 1-phosphate + Xanthine + Proton  (cytosol)
   Genes: EC042_RS26070 or WP_000224879.1

10. Pyrimidine-Nucleoside Phosphorylase (Uracil), EC 2.4.2.2, 2.4.2.3
   Hydrogenphosphate + Uridine <=> Alpha-D-ribose 1-phosphate + Uracil  (cytosol)
   Genes: WP_000045180.1 or EC042_RS22425

11. Purine-Nucleoside Phosphorylase (Adenosine), EC 2.4.2.1
   Adenosine + Hydrogenphosphate <=> Adenine + Alpha-D-ribose 1-phosphate  (cytosol)
   Genes: EC042_RS26070 or WP_000224879.1

12. Adenine Phosphoribosyltransferase, EC 2.4.2.7, 2.4.2.8
   Adenine + 5-Phospho-alpha-D-ribose 1-diphosphate => AMP + Diphosphate  (cytosol)
   Genes: EC042_RS02645 or WP_000127356.1

13. Purine-Nucleoside Phosphorylase (Deoxyadenosine), EC 2.4.2.1
   2-deoxyadenosine + Hydrogenphosphate <=> 2-Deoxy-D-ribose 1-phosphate + Adenine  (cytosol)
   Genes: EC042_RS26070 or WP_000224879.1

14. Thymidine Phosphorylase, EC 2.4.2.2, 2.4.2.4
   Hydrogenphosphate + Thymidine <=> 2-Deoxy-D-ribose 1-phosphate + Thymine  (cytosol)
   Genes: WP_000477811.1 or EC042_RS26060

15. Deoxyuridine Phosphorylase, EC 2.4.2.1, 2.4.2.2, 2.4.2.3
   Deoxyuridine + Hydrogenphosphate <=> 2-Deoxy-D-ribose 1-phosphate + Uracil  (cytosol)
   Genes: EC042_RS26070 or WP_000224879.1

16. Purine-Nucleoside Phosphorylase (Deoxyguanosine), EC 2.4.2.1, 2.4.2.4
   Deoxyguanosine + Hydrogenphosphate <=> 2-Deoxy-D-ribose 1-phosphate + Guanine  (cytosol)
   Genes: EC042_RS26070 or WP_000224879.1

17. Purine-Nucleoside Phosphorylase (Deoxyinosine), EC 2.4.2.1, 2.4.2.4
   Deoxyinosine + Hydrogenphosphate <=> 2-Deoxy-D-ribose 1-phosphate + Hypoxanthine  (cytosol)
   Genes: EC042_RS26070 or WP_000224879.1

18. Purine-Nucleoside Phosphorylase (Inosine), EC 2.4.2.1, 2.4.2.15
   Inosine + Hydrogenphosphate <=> Hypoxanthine + Alpha-D-ribose 1-phosphate  (cytosol)
   Genes: EC042_RS26070 or WP_000224879.1

19. Hypoxanthine Phosphoribosyltransferase (Hypoxanthine), EC 2.4.2.8
   Hypoxanthine + 5-Phospho-alpha-D-ribose 1-diphosphate => IMP + Diphosphate  (cytosol)
   Genes: EC042_RS00680

20. 5'-Nucleotidase (IMP), EC 3.1.3.5, 3.1.3.99
   Water + IMP => Inosine + Hydrogenphosphate  (cytosol)
   Genes: EC042_RS23025 or EC042_RS02715

21. Insosine Kinase, EC 2.7.1.73
   ATP-energy + Inosine => ADP + Proton + IMP  (cytosol)
   Genes: EC042_RS02685

22. Inosine hydrolase, EC 3.2.2.1, 3.2.2.2, 3.2.2.8
   Water + Inosine => Hypoxanthine + D-ribose  (cytosol)
   Genes: EC042_RS12830 or EC042_RS00185

23. Hypoxanthine dehydrogenase, EC 1.17.1.4
   Water + Nicotinamide adenine dinucleotide + Hypoxanthine => 2 Proton + Nicotinamide adenine dinucleotide - reduced + Xanthine  (cytosol)
   Genes: EC042_RS01685 or EC042_RS16450 or EC042_RS16455 or EC042_RS16460

24. Guanine Phosphoribosyltransferase, EC 2.4.2.22, 2.4.2.7, 2.4.2.8
   Guanine + 5-Phospho-alpha-D-ribose 1-diphosphate => GMP + Diphosphate  (cytosol)
   Genes: EC042_RS00680 or EC042_RS01595

25. Uracil phosphoribosyltransferase, EC 2.4.2.9
   5-Phospho-alpha-D-ribose 1-diphosphate + Uracil => Diphosphate + UMP  (cytosol)
   Genes: unknown gene and (WP_001295473.1 or EC042_RS14440)

26. UMP Kinase, EC 2.7.4.14, 2.7.4.22, 2.7.4.4
   ATP-energy + UMP <=> ADP + UDP  (cytosol)
   Genes: WP_001220233.1 or EC042_RS02670 or WP_001295237.1 or EC042_RS23825 or EC042_RS21150

27. 5'-Nucleotidase (UMP), EC 3.1.3.5
   Water + UMP => Hydrogenphosphate + Uridine  (cytosol)
   Genes: EC042_RS02715 or EC042_RS23025

28. Uridine Kinase (ATP:Uridine), EC 2.7.1.213, 2.7.1.48
   ATP-energy + Uridine => ADP + Proton + UMP  (cytosol)
   Genes: EC042_RS12340 or WP_001295424.1 or EC042_RS16035 or WP_001587372.1

29. Uridine kinase (GTP:Uridine), EC 2.7.1.48
   GTP + Uridine => GDP + Proton + UMP  (cytosol)
   Genes: EC042_RS12340 or WP_001295424.1 or WP_001587372.1 or EC042_RS16035

30. Adenine deaminase, EC 3.5.4.2
   Adenine + Proton + Water => Hypoxanthine + Ammonium  (cytosol)
   Genes: WP_001065706.1 or EC042_RS21355

31. Guanosine kinase, EC 2.7.1.73
   ATP-energy + Guanosine => ADP + GMP + Proton  (cytosol)
   Genes: EC042_RS02685

32. Adenylate Kinase, EC 2.7.4.3
   AMP + ATP-energy <=> 2 ADP  (cytosol)
   Genes: 216592_3_537_17_peg

33. Deoxyguanylate Kinase (dGMP:ATP), EC 2.7.4.12, 2.7.4.13, 2.7.4.8
   ATP-energy + DGMP <=> ADP + DGDP  (cytosol)
   Genes: EC042_RS21150 or WP_001295237.1 or EC042_RS23825 or WP_001295237.1 or EC042_RS23825 or EC042_RS21150

34. Nucleoside-Diphosphate Kinase (ATP:dGDP), EC 2.7.4.6
   ATP-energy + DGDP <=> ADP + DGTP  (cytosol)
   Genes: EC042_RS14560 or WP_000963837.1

35. Nucleoside triphosphate tripolyhydrolase, EC 3.1.5.1
   DGTP + Water => Deoxyguanosine + Triphosphate(5-)  (cytosol)
   Genes: WP_000057101.1

36. Nucleoside-Diphosphate Kinase (ATP:GDP), EC 2.7.4.6
   ATP-energy + GDP <=> ADP + GTP  (cytosol)
   Genes: EC042_RS14560 or WP_000963837.1

37. Nucleoside-Diphosphate Kinase (ATP:UDP), EC 2.7.4.6
   ATP-energy + UDP <=> ADP + UTP  (cytosol)
   Genes: 216592_3_2849_16_peg

38. Ribonucleoside-triphosphate reductase (UTP), EC 1.17.4.2
   Reduced thioredoxin + UTP => DUTP + Water + Oxidized thioredoxin  (cytosol)
   Genes: EC042_RS25155

39. DUTP Diphosphatase, EC 3.6.1.-, 3.6.1.23, 3.6.1.9
   DUTP + Water => DUMP + Proton + Diphosphate  (cytosol)
   Genes: EC042_RS20980 or WP_000976070.1 or EC042_RS17865 or WP_014639310.1 or WP_001558888.1

40. 5'-Nucleotidase (dUMP), EC 3.1.3.5, 3.1.3.89
   DUMP + Water => Deoxyuridine + Hydrogenphosphate  (cytosol)
   Genes: EC042_RS02715 or EC042_RS23025 or EC042_RS15725

41. Deoxyuridine Kinase (ATP:Deoxyuridine), EC 2.7.1.145, 2.7.1.21
   ATP-energy + Deoxyuridine => ADP + DUMP + Proton  (cytosol)
   Genes: WP_000068076.1 or EC042_RS06805 or WP_001173673.1

42. Thymidylate Synthase, EC 2.1.1.45
   DUMP + 5,10-Methylenetetrahydrofolate => 7,8-Dihydrofolate + DTMP  (cytosol)
   Genes: 216592_3_3157_20_peg

43. DTMP Kinase, EC 2.7.4.12, 2.7.4.13, 2.7.4.9
   ATP-energy + DTMP => ADP + DTDP  (cytosol)
   Genes: WP_001257002.1 or EC042_RS06150

44. Nucleoside-Diphosphate Kinase (ATP:dTDP), EC 2.7.4.6
   ATP-energy + DTDP <=> ADP + DTTP  (cytosol)
   Genes: EC042_RS14560 or WP_000963837.1

45. 5'-Nucleotidase (dTMP), EC 3.1.3.35, 3.1.3.5, 3.1.3.89
   DTMP + Water => Hydrogenphosphate + Thymidine  (cytosol)
   Genes: EC042_RS02715 or EC042_RS23025

46. Thymidine Kinase (ATP:Thymidine), EC 2.7.1.145, 2.7.1.21
   ATP-energy + Thymidine => ADP + DTMP + Proton  (cytosol)
   Genes: WP_000068076.1 or EC042_RS06805 or WP_001173673.1

47. Nucleoside-Diphosphate Kinase (ATP:dUDP), EC 2.7.4.6
   ATP-energy + DUDP <=> ADP + DUTP  (cytosol)
   Genes: EC042_RS14560 or WP_000963837.1

48. Nicotinate-Nucleotide Adenylyltransferase, EC 2.7.7.1, 2.7.7.18
   ATP-energy + Proton + Nicotinate-D-ribonucleotide => Deamino-NAD+ + Diphosphate  (cytosol)
   Genes: 216592_3_703_peg

49. Ribonucleoside-Diphosphate Reductase (ADP), EC 1.17.4.1
   ADP + Reduced thioredoxin => DADP + Water + Oxidized thioredoxin  (cytosol)
   Genes: EC042_RS13260 or (EC042_RS15370 and EC042_RS15380 and EC042_RS15375) or EC042_RS13255

50. Nucleoside-Diphosphate Kinase (ATP:dADP), EC 2.7.4.6
   ATP-energy + DADP <=> ADP + DATP  (cytosol)
   Genes: EC042_RS14560 or WP_000963837.1

51. Ribonucleoside-Diphosphate Reductase (GDP), EC 1.17.4.1
   GDP + Reduced thioredoxin => DGDP + Water + Oxidized thioredoxin  (cytosol)
   Genes: EC042_RS13260 or (EC042_RS15370 and EC042_RS15380 and EC042_RS15375) or EC042_RS13255

52. Ribonucleoside-Diphosphate Reductase (UDP), EC 1.17.4.1
   Reduced thioredoxin + UDP => DUDP + Water + Oxidized thioredoxin  (cytosol)
   Genes: EC042_RS13260 or (EC042_RS15370 and EC042_RS15380 and EC042_RS15375) or EC042_RS13255

53. 5'-Nucleotidase (CMP), EC 3.1.3.5, 3.1.3.91
   CMP + Water => Cytidine + Hydrogenphosphate  (cytosol)
   Genes: EC042_RS23025 or EC042_RS02715

54. Cytidine Deaminase, EC 3.5.4.5
   Cytidine + Proton + Water => Ammonium + Uridine  (cytosol)
   Genes: EC042_RS12720 or WP_000553553.1 or EC042_RS02965

55. ATPcytidine 5-Phosphotransferase, EC 2.7.1.213, 2.7.1.48
   ATP-energy + Cytidine => ADP + CMP + Proton  (cytosol)
   Genes: EC042_RS12340 or WP_001295424.1 or EC042_RS16035 or WP_001587372.1

56. Cytidine kinase (GTP), EC 2.7.1.213, 2.7.1.48
   Cytidine + GTP => CMP + GDP + Proton  (cytosol)
   Genes: EC042_RS12340 or WP_001295424.1 or WP_001587372.1 or EC042_RS16035

57. 5'-Nucleotidase (dAMP), EC 3.1.3.5, 3.1.3.89
   DAMP(2-) + Water => 2-deoxyadenosine + Hydrogenphosphate  (cytosol)
   Genes: EC042_RS23025 or EC042_RS02715

58. Deoxyadenosine Deaminase, EC 3.5.4.4
   2-deoxyadenosine + Proton + Water => Deoxyinosine + Ammonium  (cytosol)
   Genes: WP_000567521.1 or EC042_RS09505

59. 5'-Nucleotidase (AMP), EC 3.1.3.5
   AMP + Water => Adenosine + Hydrogenphosphate  (cytosol)
   Genes: EC042_RS23025 or EC042_RS02715

60. Adenosine Deaminase, EC 3.5.4.4
   Adenosine + Proton + Water => Inosine + Ammonium  (cytosol)
   Genes: EC042_RS09505 or WP_000567521.1

61. Adenosine Kinase, EC 2.7.1.20, 2.7.1.74
   Adenosine + ATP-energy => ADP + AMP + Proton  (cytosol)
   Genes: EC042_RS00570 or WP_001269513.1

62. 5'-Nucleotidase (dGMP), EC 3.1.3.5, 3.1.3.89
   DGMP + Water => Deoxyguanosine + Hydrogenphosphate  (cytosol)
   Genes: EC042_RS23025 or EC042_RS02715

63. 5'-Nucleotidase (XMP), EC 3.1.3.5
   Water + Xanthosine 5-phosphate => Hydrogenphosphate + Xanthosine  (cytosol)
   Genes: EC042_RS02715 or EC042_RS23025

64. Xanthosine hydrolase, EC 3.2.2.1
   Water + Xanthosine => D-ribose + Xanthine + Proton  (cytosol)
   Genes: EC042_RS12830 or EC042_RS00185

65. ADPribose Diphosphatase, EC 3.6.1.13
   ADPribose + Water => AMP + 2 Proton + Alpha-D-ribose 5-phosphate  (cytosol)
   Genes: WP_000917117.1 or EC042_RS17730

66. AMP nucleosidase, EC 3.2.2.4
   AMP + Water => Adenine + Alpha-D-ribose 5-phosphate  (cytosol)
   Genes: WP_001060244.1 or EC042_RS11860

67. Ap4A hydrolase, EC 3.6.1.41
   P(1),P(4)-bis(5-adenosyl) tetraphosphate(4-) + Water => 2 ADP + 2 Proton  (cytosol)
   Genes: EC042_RS00305

68. Cytosine Deaminase, EC 3.5.4.1
   Cytosine + Proton + Water => Ammonium + Uracil  (cytosol)
   Genes: WP_001355157.1 or EC042_RS01975

69. Cytidylate Kinase (CMP), EC 2.7.4.14, 2.7.4.25
   ATP-energy + CMP <=> ADP + CDP  (cytosol)
   Genes: EC042_RS05250 or WP_000125016.1

70. Nucleoside-Diphosphate Kinase (ATP:CDP), EC 2.7.4.6
   ATP-energy + CDP <=> ADP + CTP  (cytosol)
   Genes: EC042_RS14560 or WP_000963837.1

71. Ribonucleoside-triphosphate reductase (CTP), EC 1.17.4.2
   CTP + Reduced thioredoxin => DCTP + Water + Oxidized thioredoxin  (cytosol)
   Genes: EC042_RS25155

72. DCTP deaminase, EC 3.5.4.13
   DCTP + Proton + Water => DUTP + Ammonium  (cytosol)
   Genes: WP_001234777.1 or EC042_RS12335

73. Nucleoside-Diphosphate Kinase (ATP:dCDP), EC 2.7.4.6
   ATP-energy + DCDP <=> ADP + DCTP  (cytosol)
   Genes: EC042_RS14560 or WP_000963837.1

74. Ribonucleoside-Diphosphate Reductase (CDP), EC 1.17.4.1
   CDP + Reduced thioredoxin => DCDP + Water + Oxidized thioredoxin  (cytosol)
   Genes: EC042_RS13260 or (EC042_RS15380 and EC042_RS15370 and EC042_RS15375) or EC042_RS13255

75. Cytidylate Kinase (dCMP), EC 2.7.4.13, 2.7.4.14, 2.7.4.25
   ATP-energy + DCMP <=> ADP + DCDP  (cytosol)
   Genes: WP_000125016.1 or EC042_RS05250

76. 5'-Nucleotidase (dCMP), EC 3.1.3.5, 3.1.3.89
   DCMP + Water => Deoxycytidine + Hydrogenphosphate  (cytosol)
   Genes: EC042_RS23025 or EC042_RS02715

77. Deoxycytidine Deaminase, EC 3.5.4.5
   Deoxycytidine + Proton + Water => Deoxyuridine + Ammonium  (cytosol)
   Genes: WP_000553553.1 or EC042_RS12720 or EC042_RS02965

78. Ribonucleoside-triphosphate reductase (ATP), EC 1.17.4.2
   ATP-energy + Reduced thioredoxin => DATP + Water + Oxidized thioredoxin  (cytosol)
   Genes: EC042_RS25155

79. Ribonucleoside-triphosphate reductase (GTP), EC 1.17.4.2
   GTP + Reduced thioredoxin => DGTP + Water + Oxidized thioredoxin  (cytosol)
   Genes: EC042_RS25155

Genes: EC042_RS09505, WP_000567521.1, 216592_3_537_17_peg, EC042_RS17845, EC042_RS22270, WP_000281696.1, EC042_RS12720, WP_000553553.1, EC042_RS02965, EC042_RS12340, WP_001295424.1, EC042_RS16035, WP_001587372.1, WP_000068076.1, EC042_RS06805, WP_001173673.1, WP_014639288.1, EC042_RS16535, EC042_RS17720, WP_000045180.1, EC042_RS22425, WP_000477811.1, EC042_RS26060, EC042_RS02685, EC042_RS12830, EC042_RS00185, EC042_RS02645, WP_000127356.1, WP_001234777.1, EC042_RS12335, EC042_RS21150, WP_001295237.1, EC042_RS23825, WP_001257002.1, EC042_RS06150, EC042_RS26070, WP_000224879.1, EC042_RS20980, WP_000976070.1, EC042_RS17865, WP_014639310.1, WP_001558888.1, EC042_RS00680, EC042_RS01595, EC042_RS14560, WP_000963837.1, 216592_3_2849_16_peg, 216592_3_703_peg, EC042_RS02715, EC042_RS23025, EC042_RS15725, EC042_RS13260, EC042_RS15370, EC042_RS15380, EC042_RS15375, EC042_RS13255, WP_001220233.1, EC042_RS02670, WP_000917117.1, EC042_RS17730, EC042_RS00570, WP_001269513.1, WP_001060244.1, EC042_RS11860, EC042_RS00305, WP_001355157.1, EC042_RS01975, EC042_RS05250, WP_000125016.1, WP_000057101.1, EC042_RS25155, 216592_3_3157_20_peg, WP_001295473.1, EC042_RS14440, WP_001065706.1, EC042_RS21355, EC042_RS01685, EC042_RS16450, EC042_RS16455, EC042_RS16460